One subsystem of Path2Models BMID000000140721, a genome-scale metabolic model of Shigella flexneri serotype 5b (strain 8401): 1 reaction and 2 genes.
The model assigns no subsystems; reactions are grouped by the KEGG pathway of their KEGG reaction, so a group may be only a fragment of its pathway. Arrows are two-way because the pipeline did not curate directions.

1. FMNH2:NAD+ oxidoreductase, EC 1.5.1.-, 1.5.1.29, 1.5.1.39, 1.5.1.41, 1.5.1.42
   2 H(+) + NADH(2-) + flavin mononucleotide <=> FMNH2 + NAD(+)  (intracellular)
   Genes: SFV_3656 or SFV_0941

Genes: SFV_3656, SFV_0941

Subsystem: Biosynthesis of type II polyketide products